One subsystem of iPB890 (Fxe/biomodels), a genome-scale metabolic model of an organism or community that the file does not name: 11 reactions and 24 genes.

- HCO3 + Acetyl-CoA + ATP <-> ADP + Orthophosphate + Malonyl-CoA + H+ in the cytoplasm. Acetyl-CoA:carbon-dioxide ligase (ADP-forming) (EC 3.5.4.9), encoded by PST1553 and PST1780 and PST3273 and PST3274.
- Myristic acid [extracellular] + ATP [cytoplasm] + CoA [cytoplasm] <-> Pyrophosphate [cytoplasm] + AMP [cytoplasm] + Tetradecanoyl-CoA [cytoplasm]. fatty-acid--CoA ligase (n-C14:0) transport (EC 1.1.1.29), encoded by PST1361 and PST2960 or PST1361 and PST2961 or PST1361 and PST0106.
- 2-Hydroxy-5-carboxymethylmuconate semialdehyde + H2O + NAD+ <-> 5-Carboxymethyl-2-hydroxymuconate + H+ + NADH in the cytoplasm. 5-Carboxymethyl-2-hydroxymuconic-semialdehyde:NAD+ oxidoreductase (EC 1.5.1.5), encoded by PST0046 or PST0096 or PST1745.
- H+ [extracellular] + L-Isoleucine [extracellular] -> L-Isoleucine [cytoplasm] + H+ [cytoplasm]. ILEt2r (EC 4.1.3.1), encoded by PST1880.
- L-Glutamate + NH4+ + ATP -> ADP + Orthophosphate + L-Glutamine + H+ in the cytoplasm. L-Glutamate:ammonia ligase (ADP-forming) (EC 3.1.3.18), encoded by PST0353 or PST0065 or PST0063 or PST1993.
- Malonyl-[acyl-carrier-protein] + Decanoyl-[acyl-carrier-protein] + H+ -> 3-Oxododecanoyl-[acyl-carrier-protein] + CO2 + acyl carrier protein in the cytoplasm. Decanoyl-[acyl-carrier-protein]:malonyl-[acyl-carrier-protein] C-acyltransferase (EC 1.2.1.2), encoded by PST1892 or PST2620.
- Glycolate + Oxygen -> Glyoxylate + H2O2 in the cytoplasm. (S)-2-Hydroxy-acid:oxygen 2-oxidoreductase (EC 1.1.3.15), encoded by PST0431.
- 2 Glyoxylate + H+ -> CO2 + 2-Hydroxy-3-oxopropanoate in the cytoplasm. Glyoxylate carboxy-lyase (dimerizing) (EC 4.1.1.47), encoded by PST3114.
- Hydroxypyruvate -> 2-Hydroxy-3-oxopropanoate in the cytoplasm. Hydroxypyruvate ketol-isomerase (EC 5.3.1.22), encoded by PST2973 or PST3115.
- 10-Formyltetrahydrofolate + H2O -> Tetrahydrofolate + Formate + H+ in the cytoplasm. 10-Formyltetrahydrofolate amidohydrolase (EC 3.5.1.10), encoded by PST1165.
- Acetoacetyl-CoA + NADPH + H+ -> NADP+ + (R)-3-Hydroxybutanoyl-CoA in the cytoplasm. (R)-3-Hydroxybutanoyl-CoA:NADP+ oxidoreductase (EC 1.1.1.36), encoded by PST0685.

Subsystem: Glyoxylate and dicarboxylate metabolism